Glycolysis / Gluconeogenesis in Roseburia intestinalis M50/1
Subsystem of Roseburia_intestinalis_M50/1_SEED_model (LuisSoares/MMinte), a genome-scale metabolic model of Roseburia intestinalis M50/1. It holds 18 reactions and 36 genes.
The model file names no subsystems; reactions are grouped by the subsystem or pathway that their identifiers have in BiGG, VMH, KEGG or MetaCyc, so a group may be only a fragment of its pathway.

- ATP + Oxaloacetate -> ADP + CO2 + Phosphoenolpyruvate in the cytosol_0. ATP oxaloacetate carboxy lyase transphosphorylatingphosphoenolpyruvate forming (EC 4.1.1.49), encoded by fig|657315.3.peg.3350.
- Oxaloacetate + ITP <-> CO2 + Phosphoenolpyruvate + IDP in the cytosol_0. ITP oxaloacetate carboxy lyase adding ITP phosphoenolpyruvate forming (EC 4.1.1.32), encoded by fig|657315.3.peg.1856.
- ATP + Pyruvate <-> ADP + Phosphoenolpyruvate + H+ in the cytosol_0. ATP pyruvate 2 O phosphotransferase (EC 2.7.1.40), encoded by fig|657315.3.peg.65 or RefSeq.657315.3.FP929049.CDS.2918375.2920153.fwd.
- 2-Phospho-D-glycerate <-> H2O + Phosphoenolpyruvate in the cytosol_0. 2 phospho D glycerate hydro lyase phosphoenolpyruvate forming (EC 4.2.1.11), encoded by fig|657315.3.peg.1095 or RefSeq.657315.3.FP929049.CDS.3871777.3873126.fwd or fig|657315.3.peg.2614 or RefSeq.657315.3.FP929049.CDS.1529825.1531120.fwd.
- NAD + Phosphate + Glyceraldehyde3-phosphate <-> NADH + H+ + 1,3-Bisphospho-D-glycerate in the cytosol_0. D-Glyceraldehyde-3-phosphate:NAD+ oxidoreductase(phosphorylating) (EC 1.2.1.12, 1.2.1.59), encoded by fig|657315.3.peg.1120.
- ATP + 3-Phosphoglycerate <-> ADP + 1,3-Bisphospho-D-glycerate in the cytosol_0. ATP:3-phospho-D-glycerate 1-phosphotransferase (EC 2.7.2.3), encoded by fig|657315.3.peg.1121.
- Oxaloacetate + GTP -> CO2 + GDP + Phosphoenolpyruvate in the cytosol_0. GTP oxaloacetate carboxy lyase adding GTPphosphoenolpyruvate forming (EC 4.1.1.32), encoded by fig|657315.3.peg.1856.
- NAD + L-Lactate <-> NADH + Pyruvate + H+ in the cytosol_0. (S)-Lactate:NAD+ oxidoreductase (EC 1.1.1.27), encoded by (fig|657315.3.peg.3651 or RefSeq.657315.3.FP929049.CDS.172135.173088.fwd or fig|657315.3.peg.8 or RefSeq.657315.3.FP929049.CDS.2542360.2543325.rev) or (fig|657315.3.peg.3651 or RefSeq.657315.3.FP929049.CDS.172135.173088.fwd or fig|657315.3.peg.8 or RefSeq.657315.3.FP929049.CDS.2542360.2543325.rev).
- Pyruvate + TPP + H+ -> CO2 + 2-Hydroxyethyl-ThPP in the cytosol_0. pyruvate thiamin diphosphate acetaldehydetransferase decarboxylating (EC 1.2.4.1, 2.2.1.6, 4.1.1.1), encoded by (fig|657315.3.peg.761 or fig|657315.3.peg.2396) and (fig|657315.3.peg.3569 or fig|657315.3.peg.762).
- Glyceraldehyde3-phosphate <-> Glycerone-phosphate in the cytosol_0. D glyceraldehyde 3 phosphate aldose ketose isomerase (EC 5.3.1.1), encoded by fig|657315.3.peg.1122 or RefSeq.657315.3.FP929049.CDS.3902067.3902816.fwd.
- 2 H+ + 2 Glucose-1-phosphate <-> D-Glucose + alpha-D-glucose-1,6-biphosphate in the cytosol_0. D-Glucose-1-phosphate:D-glucose-1-phosphate 6-phosphotransferase (EC 2.7.1.41), encoded by fig|657315.3.peg.1989 or fig|657315.3.peg.1988.
- D-Glucose <-> beta-D-Glucose in the cytosol_0. D glucose 1 epimerase (EC 5.1.3.3), encoded by RefSeq.657315.3.FP929049.CDS.3918740.3919783.fwd or RefSeq.657315.3.FP929049.CDS.3404737.3405774.rev or fig|657315.3.peg.583 or fig|657315.3.peg.1137.
- ATP + beta-D-Glucose <-> ADP + H+ + beta-D-Glucose 6-phosphate in the cytosol_0. ATP beta D glucose 6 phosphotransferase (EC 2.7.1.1, 2.7.1.2), encoded by fig|657315.3.peg.2968 or RefSeq.657315.3.FP929049.CDS.137911.138849.fwd.
- beta-D-Glucose 6-phosphate <-> D-fructose-6-phosphate in the cytosol_0. beta-D-Glucose 6-phosphate ketol-isomerase (EC 5.3.1.9), encoded by fig|657315.3.peg.1784 or RefSeq.657315.3.FP929049.CDS.685067.686647.fwd.
- D-glucose-6-phosphate <-> beta-D-Glucose 6-phosphate in the cytosol_0. alpha-D-Glucose 6-phosphate ketol-isomerase (EC 5.1.3.15, 5.3.1.9), encoded by fig|657315.3.peg.1784 or RefSeq.657315.3.FP929049.CDS.685067.686647.fwd.
- 2-Phospho-D-glycerate <-> 3-Phosphoglycerate in the cytosol_0. 2-Phospho-D-glycerate 2,3-phosphomutase (EC 5.4.2.1, 5.4.2.11, 5.4.2.12), encoded by fig|657315.3.peg.1326 or (fig|657315.3.peg.1125 or RefSeq.657315.3.FP929049.CDS.3904009.3905550.fwd).
- NAD + Ethanol <-> NADH + H+ + Acetaldehyde in the cytosol_0. Ethanol:NAD+ oxidoreductase (EC 1.1.1.1, 1.1.1.71), encoded by fig|657315.3.peg.1057 or fig|657315.3.peg.1057.
- Glucose-1-phosphate <-> D-glucose-6-phosphate in the cytosol_0. alpha-D-Glucose 1-phosphate 1,6-phosphomutase (EC 5.4.2.2, 5.4.2.5), encoded by fig|657315.3.peg.916 or fig|657315.3.peg.917.